AGORA2 Escherichia coli KTE73: Fructose and mannose metabolism
Organism: Escherichia coli KTE73
28 reactions and 50 genes.

- D-Allose 6-phosphate <-> Allulose 6-phosphate in the cytosol. Allose 6-phosphate isomerase (EC 5.3.1.6), encoded by WP_016241640.1.
- H2O + 2(alpha-D-Mannosyl-6-phosphate)-D-glycerate <-> D-glycerate + D-Mannose 6-phosphate in the cytosol. 2-O-alpha-mannosyl-6-phosphate-D-glycerate hydrolase, encoded by WP_000648976.1.
- D-Mannose 6-phosphate <-> D-Fructose 6-phosphate in the cytosol. Mannose-6-Phosphate Isomerase (EC 5.3.1.8), encoded by WP_001170664.1 or A1UI_RS04435 or A1UI_RS06570.
- ADP + D-Fructose 6-phosphate <-> AMP + D-Fructose 1,6-bisphosphate + H+ in the cytosol. ADP:D-fructose-6-phosphate 1-phosphotransferase, encoded by WP_000160873.1 or WP_012767772.1 or A1UI_RS18565.
- D-Mannitol 1-phosphate + NAD+ <-> D-Fructose 6-phosphate + H+ + NADH in the cytosol. mannitol-1-phosphate 5-dehydrogenase (EC 1.1.1.17), encoded by (WP_071531694.1 or WP_071602896.1 or WP_000645405.1 or A1UI_RS19330) or (WP_071531694.1 or WP_071602896.1 or WP_000645405.1 or A1UI_RS19330).
- NAD+ + D-Sorbitol 6-phosphate <-> D-Fructose 6-phosphate + H+ + NADH in the cytosol. sorbitol-6-phosphate dehydrogenase (EC 1.1.1.140), encoded by A1UI_RS01330 or A1UI_RS01330.
- D-Mannose 1-phosphate <-> D-Mannose 6-phosphate in the cytosol. Phosphomannomutase (EC 5.4.2.8), encoded by A1UI_RS04440.
- ATP + Erythritol <-> ADP + D-Erythritol 4-phosphate in the cytosol. ATP:erythritol 4-phosphotransferase, encoded by A1UI_RS17725 or WP_004019375.1.
- beta-D-fructofuranose 2,6-bisphosphate(4-) + H2O -> D-Fructose 6-phosphate + phosphate in the cytosol. Fructose-2, 6-Bisphosphate 2-Phosphatase (EC 3.1.3.46), encoded by A1UI_RS12345.
- L-fucose <-> L-fuculose in the cytosol. L-fucose isomerase (EC 5.3.1.25), encoded by WP_016242357.1 or A1UI_RS00850.
- ATP + L-fuculose -> ADP + L-Fuculose 1-phosphate + H+ in the cytosol. L-fuculokinase (EC 2.7.1.51), encoded by (WP_000808378.1 or A1UI_RS00845) or WP_001171686.1.
- L-Fuculose 1-phosphate <-> Dihydroxyacetone phosphate + (S)-lactaldehyde in the cytosol. L-fuculose 1-phosphate aldolase (EC 4.1.2.17), encoded by A1UI_RS00860 or A1UI_RS21760.
- D-Fructose 1-phosphate <-> Dihydroxyacetone phosphate + D-Glyceraldehyde in the cytosol. D-Fructose 1-Phosphate D-Glyceraldehyde-3-Phosphate-Lyase (EC 4.1.2.13), encoded by A1UI_RS00325 or WP_000440775.1.
- L-Rhamnulose 1-phosphate <-> Dihydroxyacetone phosphate + (S)-lactaldehyde in the cytosol. Rhamnulose-1-phosphate aldolase (EC 4.1.2.19), encoded by A1UI_RS17840 or WP_001179745.1.
- ATP + D-Glyceraldehyde -> ADP + Glyceraldehyde 3-phosphate + H+ in the cytosol. Triokinase (EC 2.7.1.28), encoded by A1UI_RS12215 or WP_000706344.1.
- ATP + L-fucose -> ADP + L-Fucose 1-phosphate + H+ in the cytosol. Fucokinase (EC 2.7.1.52), encoded by WP_000091263.1 or A1UI_RS03875.
- ATP + D-Mannose -> ADP + H+ + D-Mannose 6-phosphate in the cytosol. Hexokinase (D-Mannose:ATP) (EC 2.7.1.1, 2.7.1.7), no gene assigned.
- GDP + H+ + D-Mannose 1-phosphate -> GDP-alpha-D-mannose(2-) + phosphate in the cytosol. Mannose-1-Phosphate Guanylyltransferase (GDP) (EC 2.7.7.22), encoded by A1UI_RS04435 or A1UI_RS04435.
- GDP-alpha-D-mannose(2-) -> GDP-4-dehydro-6-deoxy-alpha-D-mannose(2-) + H2O in the cytosol. GDP-D-Mannose Dehydratase (EC 4.2.1.47), encoded by WP_000048190.1 or A1UI_RS04415.
- GDP-4-dehydro-6-deoxy-alpha-D-mannose(2-) + H+ + NADPH -> GDP-L-fucose(2-) + NADP+ in the cytosol. GDP-L-Fucose Synthase (EC 1.1.1.271), encoded by A1UI_RS04420.
- H2O + mannotriose (beta-1,4) <-> D-Galactose + Melibiose in the cytosol. Alpha-galactosidase (EC 3.2.1.22), encoded by A1UI_RS16465.
- H2O + D-Mannitol 1-phosphate -> D-Mannitol + phosphate in the cytosol. mannitol 1 phosphatase, encoded by A1UI_RS22635 or A1UI_RS22625 or A1UI_RS09620.
- L-Rhamnose <-> L-Rhamnulose in the cytosol. L-rhamnose isomerase (EC 5.3.1.14), encoded by (WP_004019365.1 or A1UI_RS17835) or (WP_004019365.1 or A1UI_RS17835).
- ATP + L-Rhamnulose -> ADP + H+ + L-Rhamnulose 1-phosphate in the cytosol. rhamnulokinase (EC 2.7.1.5), encoded by WP_016241738.1 or A1UI_RS17830.
- H2O + NAD+ + Salicylaldehyde <-> 2 H+ + NADH + Salicylic acid, o-Hydroxybenzoic acid in the cytosol. salicylaldehyde:NAD+ oxidoreductase, encoded by A1UI_RS20275 or WP_000799956.1.
- D-glucose <-> D-Fructose in the cytosol. xylose isomerase (EC 5.3.1.5), encoded by (A1UI_RS19505 or WP_001149592.1) or (WP_000789986.1 or A1UI_RS17240).
- ATP + D-Fructose -> ADP + D-Fructose 6-phosphate + H+ in the cytosol. Hexokinase (D-Fructose:ATP) (EC 2.7.1.1, 2.7.1.4), no gene assigned.
- ATP + D-Fructose -> ADP + D-Fructose 1-phosphate + H+ in the cytosol. Ketohexokinase (EC 2.7.1.3), encoded by A1UI_RS17485.

Genes: WP_000160873.1, WP_012767772.1, A1UI_RS18565, WP_016241640.1, WP_000648976.1, A1UI_RS17725, WP_004019375.1, A1UI_RS00325, WP_000440775.1, A1UI_RS12345, WP_016242357.1, A1UI_RS00850, WP_000808378.1, A1UI_RS00845, WP_001171686.1, A1UI_RS00860, A1UI_RS21760, WP_000091263.1, A1UI_RS03875, A1UI_RS04420, WP_000048190.1, A1UI_RS04415, A1UI_RS17485, WP_071531694.1, WP_071602896.1, WP_000645405.1, A1UI_RS19330, A1UI_RS04435, WP_001170664.1, A1UI_RS06570, A1UI_RS16465, A1UI_RS22635, A1UI_RS22625, A1UI_RS09620, A1UI_RS04440, WP_004019365.1, A1UI_RS17835, WP_016241738.1, A1UI_RS17830, A1UI_RS17840, WP_001179745.1, A1UI_RS01330, A1UI_RS20275, WP_000799956.1, A1UI_RS12215, WP_000706344.1, A1UI_RS19505, WP_001149592.1, WP_000789986.1, A1UI_RS17240